A KEGG organism pathway
Organism: Pseudomonas oryzihabitans USDA-ARS-USMARC-56511 (Prokaryotes > Bacteria > other Gammaproteobacteria > Pseudomonas)
The steps and any description are KEGG's general ones. This genome's genes are matched to them by orthology.

[Reaction sequence 1]
Step 1: D-Fructose 6-phosphate <=> D-Mannose 6-phosphate. D-Mannose 6-phosphate <=> D-Fructose 6-phosphate (R00772, EC 5.3.1.8). Catalysed by mannose-1-phosphate guanylyltransferase / mannose-6-phosphate isomerase: cpsB (APT59_03850).
Step 2: D-Mannose 6-phosphate <=> D-Mannose 1-phosphate (R01818, EC 5.4.2.8). Catalysed by phosphomannomutase / phosphoglucomutase: APT59_21610.
Step 3: D-Mannose 1-phosphate => GDP-mannose. GTP + D-Mannose 1-phosphate <=> Diphosphate + GDP-mannose (R00885, EC 2.7.7.13). Catalysed by mannose-1-phosphate guanylyltransferase / mannose-6-phosphate isomerase: cpsB.

[Further reactions]
- D-Fructose => D-Fructose 6-phosphate. ATP + D-Fructose <=> ADP + D-Fructose 6-phosphate (R00760, EC 2.7.1.4). Catalysed by fructokinase: APT59_12765.
- D-Fructose 1,6-bisphosphate => D-Fructose 6-phosphate. D-Fructose 1,6-bisphosphate + H2O <=> D-Fructose 6-phosphate + Orthophosphate (R00762, EC 3.1.3.11). Catalysed by fructose-1,6-bisphosphatase I: APT59_17010.
- D-Fructose 1,6-bisphosphate <=> D-Glyceraldehyde 3-phosphate. D-Fructose 1,6-bisphosphate <=> Glycerone phosphate + D-Glyceraldehyde 3-phosphate (R01068, EC 4.1.2.13). Catalysed by fructose-bisphosphate aldolase, class II: APT59_20330.
- D-Glyceraldehyde 3-phosphate <=> Glycerone phosphate (R01015, EC 5.3.1.1). Catalysed by triosephosphate isomerase (TIM): APT59_02320.
- D-Fructose 1-phosphate <=> Glycerone phosphate + D-Glyceraldehyde (R02568, EC 4.1.2.13). Catalysed by fructose-bisphosphate aldolase, class II: APT59_20330.
- D-Fructose 1-phosphate => D-Fructose 1,6-bisphosphate. ATP + D-Fructose 1-phosphate <=> ADP + D-Fructose 1,6-bisphosphate (R13203, EC 2.7.1.56). Catalysed by 1-phosphofructokinase: APT59_17040.
- D-Fructose => D-Fructose 1-phosphate. Protein N(pi)-phospho-L-histidine + D-Fructose <=> Protein histidine + D-Fructose 1-phosphate (R03232, EC 2.7.1.202). Catalysed by fructose PTS system EIIBC or EIIC component: APT59_17035.
- L-Rhamnonate => 2-Dehydro-3-deoxy-L-rhamnonate. L-Rhamnonate <=> 2-Dehydro-3-deoxy-L-rhamnonate + H2O (R03774, EC 4.2.1.90). Catalysed by L-rhamnonate dehydratase: APT59_11870.
- 2,4-Diketo-3-deoxy-L-fuconate => (S)-Lactate. 2,4-Diketo-3-deoxy-L-fuconate + H2O <=> (S)-Lactate + Pyruvate (R10691, EC 3.7.1.26). Catalysed by 2,4-didehydro-3-deoxy-L-rhamnonate hydrolase: APT59_18355.
- D-Sorbitol <=> D-Fructose. D-Sorbitol + NAD+ <=> D-Fructose + NADH + H+ (R00875, EC 1.1.1.-). Catalysed by galactitol 2-dehydrogenase / sorbitol dehydrogenase: APT59_10850.
- alpha-D-Glucose <=> D-Fructose (R00878, EC 5.3.1.5). Catalysed by xylose isomerase: APT59_01495.
- L-Fucose => L-Fucono-1,5-lactone. L-Fucose + NAD+ <=> L-Fucono-1,5-lactone + NADH + H+ (R08926, EC 1.1.1.122). Catalysed by D-threo-aldose 1-dehydrogenase: APT59_04940, APT59_12960.
- L-Fucono-1,5-lactone => L-Fuconate. L-Fucono-1,5-lactone + H2O <=> L-Fuconate (R10689, EC 3.1.1.120). Catalysed by L-fucono-1,5-lactonase: APT59_18365.
- L-Fuconate => 2-Dehydro-3-deoxy-L-fuconate. L-Fuconate <=> 2-Dehydro-3-deoxy-L-fuconate + H2O (R03688, EC 4.2.1.68). Catalysed by L-fuconate dehydratase: APT59_18360.
- 2-Dehydro-3-deoxy-L-fuconate => 2,4-Diketo-3-deoxy-L-fuconate. 2-Dehydro-3-deoxy-L-fuconate + NAD+ <=> 2,4-Diketo-3-deoxy-L-fuconate + NADH + H+ (R10690, EC 1.1.1.434). Catalysed by 2-dehydro-3-deoxy-L-fuconate 4-dehydrogenase: APT59_18350.
- beta-L-Fucopyranose => L-Fucono-1,5-lactone. beta-L-Fucopyranose + NADP+ <=> L-Fucono-1,5-lactone + NADPH + H+ (R13105, EC 1.1.1.435). Catalysed by L-fucose dehydrogenase: APT59_18370.
- Mannitol <=> D-Fructose. Mannitol + NAD+ <=> D-Fructose + NADH + H+ (R00868, EC 1.1.1.67). Catalysed by mannitol 2-dehydrogenase: APT59_06835.
- D-Mannitol 1-phosphate <=> Mannitol. D-Mannitol 1-phosphate + H2O <=> Mannitol + Orthophosphate (R02167, EC 3.1.3.22). Catalysed by mannitol-1-/sugar-/sorbitol-6-phosphatase: APT59_03440.

[Other genes on the map]
- APT59_12760: N-acylglucosamine 2-epimerase [K29027; EC 5.3.1.7]
- APT59_12970: hypothetical protein [K29028; EC 5.1.3.29]

Name of this pathway: Fructose and mannose metabolism - Pseudomonas oryzihabitans USDA-ARS-USMARC-56511
KEGG pathway por00051
Class: Metabolism > Carbohydrate metabolism

[Modules complete in this genome]
- GDP-Man biosynthesis, Fru-6P => GDP-Man (M01000)
